NAD de novo biosynthesis I (from aspartate) in an organism or community that the file does not name
Subsystem of output_orthofinder_from_IAI1 (PaulineGHG/aucomana), a genome-scale metabolic model of an organism or community that the file does not name. It holds 5 reactions and 4 genes.

1. quinolinate synthase, subunit A
   2-iminosuccinate + glycerone phosphate => quinolinate + 2 H2O + phosphate  (cytosol)
   Genes: SF0554

2. quinolinate phosphoribosyltransferase
   5-phospho-α-D-ribose 1-diphosphate + quinolinate + 2 H+ => CO2 + β-nicotinate D-ribonucleotide + diphosphate  (cytosol)
   Genes: SF0106

3. nicotinic acid mononucleotide adenylyltransferase, NAD(P)-dependent
   β-nicotinate D-ribonucleotide + ATP + H+ => diphosphate + nicotinate adenine dinucleotide  (cytosol)
   Genes: SF0642

4. NAD synthetase, NH3/glutamine-dependent
   ATP + L-glutamine + nicotinate adenine dinucleotide + H2O => H+ + L-glutamate + AMP + diphosphate + NAD+  (cytosol)
   Genes: SF1486

5. NAD synthetase, NH3/glutamine-dependent
   nicotinate adenine dinucleotide + ammonium + ATP => H+ + AMP + diphosphate + NAD+  (cytosol)
   Genes: SF1486

Genes: SF1486, SF0642, SF0554, SF0106